A KEGG organism pathway
Organism: Chitinophaga caseinilytica KACC 19118
Genes are placed on KEGG's reference pathway by orthology. The organism may not use every step.
Only part of this genome's gene assignments is listed here.

[Reaction sequence 1 (genes listed for only part of it)]
1) beta-D-Glucose 6-phosphate <=> D-Glucono-1,5-lactone 6-phosphate. Reaction R02736 or R10907.
2) D-Glucono-1,5-lactone 6-phosphate <=> 6-Phospho-D-gluconate. Reaction R02035.
3) 6-Phospho-D-gluconate <=> D-Ribulose 5-phosphate. 6-Phospho-D-gluconate + NADP+ <=> D-Ribulose 5-phosphate + CO2 + NADPH + H+ (R01528, EC 1.1.1.44). Catalysed by 6-phosphogluconate dehydrogenase: gndA (WJU22_09070). Alternatively: 6-Phospho-D-gluconate + NAD+ <=> D-Ribulose 5-phosphate + CO2 + NADH + H+ (R10221, EC 1.1.1.343). Catalysed by 6-phosphogluconate dehydrogenase: gndA.

[Further reactions]
* Fumarate <=> (S)-Malate. (S)-Malate <=> Fumarate + H2O (R01082, EC 4.2.1.2). Catalysed by fumarate hydratase, class II: fumC (WJU22_02580).
* Succinate <=> Succinyl-CoA. ATP + Succinate + CoA <=> ADP + Orthophosphate + Succinyl-CoA (R00405, EC 6.2.1.5). Catalysed by succinyl-CoA synthetase alpha subunit: sucD (WJU22_07730).
* Acetate <=> Acetyl-CoA. ATP + Acetate + CoA <=> AMP + Diphosphate + Acetyl-CoA (R00235, EC 6.2.1.1). Catalysed by acetyl-CoA synthetase: acs (WJU22_03740).
* L-Aspartate <=> 4-Phospho-L-aspartate. ATP + L-Aspartate <=> ADP + 4-Phospho-L-aspartate (R00480, EC 2.7.2.4). Catalysed by bifunctional aspartokinase / homoserine dehydrogenase 1: thrA (WJU22_15470).
* Sulfate <=> Adenylyl sulfate. ATP + Sulfate <=> Diphosphate + Adenylyl sulfate (R00529, EC 2.7.7.4). Catalysed by sulfate adenylyltransferase subunit 2: cysD (WJU22_11625).
* Pyruvate <=> Phosphoenolpyruvate. ATP + Pyruvate <=> ADP + Phosphoenolpyruvate (R00200, EC 2.7.1.40). Catalysed by pyruvate kinase: pyk (WJU22_12260).
* Pyruvate <=> Acetyl-CoA. Pyruvate + CoA + NAD+ <=> Acetyl-CoA + CO2 + NADH + H+ (R00209, EC 1.2.1.104). Catalysed by dihydrolipoyl dehydrogenase: lpdA (WJU22_05220), lpdA (WJU22_23470).
* 2-Oxoglutarate <=> Succinyl-CoA. 2-Oxoglutarate + CoA + NAD+ <=> Succinyl-CoA + CO2 + NADH + H+ (R08549, EC 1.2.1.105). Catalysed by dihydrolipoyl dehydrogenase: lpdA.
* L-Glutamate <=> L-Glutamyl-tRNA(Glu). tRNA(Glu) + L-Glutamate + ATP <=> L-Glutamyl-tRNA(Glu) + Diphosphate + AMP (R05578, EC 6.1.1.17). Catalysed by glutamyl-tRNA synthetase: gltX (WJU22_02605).
* L-Glutamyl-tRNA(Glu) <=> (S)-4-Amino-5-oxopentanoate. L-Glutamyl-tRNA(Glu) + NADPH + H+ <=> (S)-4-Amino-5-oxopentanoate + tRNA(Glu) + NADP+ (R04109, EC 1.2.1.70). Catalysed by glutamyl-tRNA reductase: hemA (WJU22_24750).
* L-Homoserine <=> L-Aspartate 4-semialdehyde. L-Homoserine + NAD+ <=> L-Aspartate 4-semialdehyde + NADH + H+ (R01773, EC 1.1.1.3). Catalysed by bifunctional aspartokinase / homoserine dehydrogenase 1: thrA.
* L-Homoserine <=> L-Aspartate 4-semialdehyde. L-Homoserine + NADP+ <=> L-Aspartate 4-semialdehyde + NADPH + H+ (R01775, EC 1.1.1.3). Catalysed by bifunctional aspartokinase / homoserine dehydrogenase 1: thrA.
* LL-2,6-Diaminoheptanedioate <=> meso-2,6-Diaminoheptanedioate (R02735, EC 5.1.1.7). Catalysed by diaminopimelate epimerase: dapF (WJU22_20645).
* 2,3,4,5-Tetrahydrodipicolinate <=> (2S,4S)-4-Hydroxy-2,3,4,5-tetrahydrodipicolinate. 2,3,4,5-Tetrahydrodipicolinate + NAD+ + H2O <=> (2S,4S)-4-Hydroxy-2,3,4,5-tetrahydrodipicolinate + NADH + H+ (R04198, EC 1.17.1.8). Catalysed by 4-hydroxy-tetrahydrodipicolinate reductase: dapB (WJU22_11640).
* 2,3,4,5-Tetrahydrodipicolinate <=> (2S,4S)-4-Hydroxy-2,3,4,5-tetrahydrodipicolinate. 2,3,4,5-Tetrahydrodipicolinate + NADP+ + H2O <=> (2S,4S)-4-Hydroxy-2,3,4,5-tetrahydrodipicolinate + NADPH + H+ (R04199, EC 1.17.1.8). Catalysed by 4-hydroxy-tetrahydrodipicolinate reductase: dapB.

The pathway described above: Microbial metabolism in diverse environments - Chitinophaga caseinilytica KACC 19118
KEGG pathway cnca01120
Class: Pathway map
